Lactobacillus aviarius subsp. aviarius DSM 20655 (Tjmoutinho/Lactobacillus): Alanine, aspartate and glutamate metabolism
Organism: Ligilactobacillus aviarius subsp. aviarius DSM 20655
5 reactions and 4 genes.
The model file names no subsystems; reactions are grouped by the subsystem or pathway that their identifiers have in BiGG, VMH, KEGG or MetaCyc, so a group may be only a fragment of its pathway.

reaction | equation | compartment | EC | gene rule | PMID
rxn00113_c: Carbon-dioxide:ammonia ligase (ADP-forming,carbamate-phosphorylating) | H2O + 2 ATP + CO2 + NH3 ⇌ 2 ADP + Phosphate + 3 H+ + Carbamoylphosphate | cytosol | 6.3.4.16, 6.3.4.16- | 1423821_._4_._peg_._787 | -
rxn00260_c: L-Aspartate:2-oxoglutarate aminotransferase | 2-Oxoglutarate + L-Aspartate ⇌ L-Glutamate + Oxaloacetate | cytosol | 2.6.1.1 | 1423821_._4_._peg_._824 | -
rxn00187_c: L-Glutamate:ammonia ligase (ADP-forming) | ATP + NH3 + L-Glutamate → ADP + Phosphate + L-Glutamine + H+ | cytosol | 6.3.1.2 | 1423821_._4_._peg_._354 | -
rxn00069_c: L-glutamate:NAD+ oxidoreductase (transaminating) | NADH + 2-Oxoglutarate + L-Glutamine + H+ → NAD + 2 L-Glutamate | cytosol | 1.4.1.14 | - | -
rxn00194_c: L-glutamate 1-carboxy-lyase (4-aminobutanoate-forming) | L-Glutamate + H+ → CO2 + GABA | cytosol | 4.1.1.15 | 1423821_._4_._peg_._1437 | -

Genes: 1423821_._4_._peg_._354, 1423821_._4_._peg_._787, 1423821_._4_._peg_._824, 1423821_._4_._peg_._1437